One subsystem of 1386087.3 (emmamglass/PATHGENN), a genome-scale metabolic model of Neisseria meningitidis LNP21362: 3 reactions and 3 genes.
The model file names no subsystems; reactions are grouped by the subsystem or pathway that their identifiers have in BiGG, VMH, KEGG or MetaCyc, so a group may be only a fragment of its pathway.
Identifiers like ccz:CCALI_00632 are KEGG genes, often of other species, which seem to stand in for this genome's matching genes.

1. rxn04448, EC 4.2.1.144
   AminoDHS => AHBA + H2O + H+  (cytosol)
   Genes: ccz:CCALI_00632

2. 1-deoxy-1-imino-D-erythrose 4-phosphate synthase, EC 2.2.1.1
   Aminofructose 6-phosphate + ribose-5-phosphate <=> Iminoerythrose 4-phosphate + Sedoheptulose7-phosphate  (cytosol)
   Genes: nme:NMB1457

3. R09854
   Isobutyryl-CoA + N-desmethyl-4,5-desepoxy-maytansinol <=> N-demethyl--4,5-desepoxy-ansamitocin P-3 + CoA  (cytosol)
   Genes: apre:CNX65_16235

Genes: ccz:CCALI_00632, nme:NMB1457, apre:CNX65_16235

Subsystem: Biosynthesis of ansamycins